Pathway: Biosynthesis of amino acids - Capnocytophaga endodontalis
KEGG pathway capn01230
Organism: Capnocytophaga endodontalis (Prokaryotes > Bacteria > Bacteroidota > Capnocytophaga)
The steps and any description are KEGG's general ones. This genome's genes are matched to them by orthology.
Only part of this genome's gene assignments is listed here.
Class: Pathway map

[Tryptophan biosynthesis, chorismate => tryptophan (module M00023, complete in this genome)]
(1) Chorismate => Anthranilate. Chorismate + Ammonia <=> Anthranilate + Pyruvate + H2O (R00985, EC 4.1.3.27). Catalysed by anthranilate synthase component I: CBG49_06305; anthranilate synthase/phosphoribosyltransferase: trpD (CBG49_06300). Alternatively: Chorismate + L-Glutamine <=> Anthranilate + Pyruvate + L-Glutamate (R00986, EC 4.1.3.27). Catalysed by anthranilate synthase component I: CBG49_06305; anthranilate synthase/phosphoribosyltransferase: trpD.
(2) Anthranilate => N-(5-Phospho-D-ribosyl)anthranilate. N-(5-Phospho-D-ribosyl)anthranilate + Diphosphate <=> Anthranilate + 5-Phospho-alpha-D-ribose 1-diphosphate (R01073, EC 2.4.2.18). Catalysed by anthranilate synthase/phosphoribosyltransferase: trpD.
(3) N-(5-Phospho-D-ribosyl)anthranilate <=> 1-(2-Carboxyphenylamino)-1-deoxy-D-ribulose 5-phosphate (R03509, EC 5.3.1.24). Catalysed by phosphoribosylanthranilate isomerase: CBG49_06285.
(4) 1-(2-Carboxyphenylamino)-1-deoxy-D-ribulose 5-phosphate => Indoleglycerol phosphate. 1-(2-Carboxyphenylamino)-1-deoxy-D-ribulose 5-phosphate <=> Indoleglycerol phosphate + CO2 + H2O (R03508, EC 4.1.1.48). Catalysed by indole-3-glycerol phosphate synthase: CBG49_06295.
(5) Indoleglycerol phosphate => L-Tryptophan. L-Serine + Indoleglycerol phosphate <=> L-Tryptophan + D-Glyceraldehyde 3-phosphate + H2O (R02722, EC 4.2.1.20). Catalysed by tryptophan synthase alpha chain: CBG49_06275; tryptophan synthase beta chain: trpB (CBG49_06280).

[Glycolysis, core module involving three-carbon compounds (module M00002, complete in this genome)]
(1) Glycerone phosphate <=> D-Glyceraldehyde 3-phosphate. D-Glyceraldehyde 3-phosphate <=> Glycerone phosphate (R01015, EC 5.3.1.1). Catalysed by triosephosphate isomerase (TIM): CBG49_08545.
(2) D-Glyceraldehyde 3-phosphate <=> 3-Phospho-D-glyceroyl phosphate. D-Glyceraldehyde 3-phosphate + Orthophosphate + NAD+ <=> 3-Phospho-D-glyceroyl phosphate + NADH + H+ (R01061, EC 1.2.1.12). Catalysed by glyceraldehyde 3-phosphate dehydrogenase (phosphorylating): gap (CBG49_11870).
(3) 3-Phospho-D-glyceroyl phosphate <=> 3-Phospho-D-glycerate. ATP + 3-Phospho-D-glycerate <=> ADP + 3-Phospho-D-glyceroyl phosphate (R01512, EC 2.7.2.3). Catalysed by phosphoglycerate kinase: pgk (CBG49_04825).
(4) 3-Phospho-D-glycerate <=> 2-Phospho-D-glycerate. 2-Phospho-D-glycerate <=> 3-Phospho-D-glycerate (R01518, EC 5.4.2.11). Catalysed by 2,3-bisphosphoglycerate-dependent phosphoglycerate mutase: gpmA (CBG49_10000).
(5) 2-Phospho-D-glycerate <=> Phosphoenolpyruvate. 2-Phospho-D-glycerate <=> Phosphoenolpyruvate + H2O (R00658, EC 4.2.1.11). Catalysed by enolase 1/2/3: CBG49_13270.
(6) Phosphoenolpyruvate => Pyruvate. ATP + Pyruvate <=> ADP + Phosphoenolpyruvate (R00200, EC 2.7.1.40). Catalysed by pyruvate kinase: pyk (CBG49_00510).

[Pentose phosphate pathway, non-oxidative phase, fructose-6P => ribose-5P (module M00007, complete in this genome)]
(1) D-Fructose 6-phosphate + D-Glyceraldehyde 3-phosphate <=> D-Erythrose 4-phosphate + D-Xylulose 5-phosphate (R01067, EC 2.2.1.1). Catalysed by transketolase: CBG49_08510, CBG49_11780.
(2) D-Erythrose 4-phosphate + D-Fructose 6-phosphate <=> Sedoheptulose 7-phosphate + D-Glyceraldehyde 3-phosphate. Sedoheptulose 7-phosphate + D-Glyceraldehyde 3-phosphate <=> D-Erythrose 4-phosphate + D-Fructose 6-phosphate (R08575, EC 2.2.1.2). Catalysed by transaldolase: fsa (CBG49_00825).
(3) Sedoheptulose 7-phosphate + D-Glyceraldehyde 3-phosphate <=> D-Ribose 5-phosphate + D-Xylulose 5-phosphate (R01641, EC 2.2.1.1). Catalysed by transketolase: CBG49_08510, CBG49_11780.
(4) D-Xylulose 5-phosphate <=> D-Ribulose 5-phosphate. D-Ribulose 5-phosphate <=> D-Xylulose 5-phosphate (R01529, EC 5.1.3.1). Catalysed by ribulose-phosphate 3-epimerase: CBG49_06355.
(5) D-Ribulose 5-phosphate <=> D-Ribose 5-phosphate. D-Ribose 5-phosphate <=> D-Ribulose 5-phosphate (R01056, EC 5.3.1.6). Catalysed by ribose 5-phosphate isomerase B: rpiB (CBG49_03140).

[Citrate cycle, first carbon oxidation, oxaloacetate => 2-oxoglutarate (module M00010, complete in this genome)]
(1) Oxaloacetate + Acetyl-CoA => Citrate. Citrate + CoA <=> Acetyl-CoA + H2O + Oxaloacetate (R00351, EC 2.3.3.1). Catalysed by citrate synthase: CBG49_00440.
(2) Citrate => Isocitrate. Citrate <=> cis-Aconitate + H2O (R01325, EC 4.2.1.3). Catalysed by aconitate hydratase: CBG49_00430. Then: Isocitrate <=> cis-Aconitate + H2O (R01900, EC 4.2.1.3). Catalysed by aconitate hydratase: CBG49_00430. Alternatively: Citrate <=> Isocitrate (R01324, EC 4.2.1.3). Catalysed by aconitate hydratase: CBG49_00430.
(3) Isocitrate => 2-Oxoglutarate. Isocitrate + NADP+ <=> Oxalosuccinate + NADPH + H+ (R01899, EC 1.1.1.42). Catalysed by isocitrate dehydrogenase: CBG49_00435. Then: Oxalosuccinate <=> 2-Oxoglutarate + CO2 (R00268, EC 1.1.1.42). Catalysed by isocitrate dehydrogenase: CBG49_00435. Alternatively: Isocitrate + NADP+ <=> 2-Oxoglutarate + CO2 + NADPH + H+ (R00267, EC 1.1.1.42). Catalysed by isocitrate dehydrogenase: CBG49_00435.

[Cysteine biosynthesis, serine => cysteine (module M00021, complete in this genome)]
(1) L-Serine => O-Acetyl-L-serine. L-Serine + Acetyl-CoA <=> O-Acetyl-L-serine + CoA (R00586, EC 2.3.1.30). Catalysed by serine O-acetyltransferase: CBG49_10955.
(2) O-Acetyl-L-serine + Hydrogen sulfide => L-Cysteine. O-Acetyl-L-serine + Hydrogen sulfide <=> L-Cysteine + Acetate (R00897, EC 2.5.1.47). Catalysed by cysteine synthase: cysK (CBG49_10945).

[Lysine biosynthesis, succinyl-DAP pathway, aspartate => lysine (module M00016, partly present)]
(1) L-Aspartate => 4-Phospho-L-aspartate. ATP + L-Aspartate <=> ADP + 4-Phospho-L-aspartate (R00480, EC 2.7.2.4). Catalysed by aspartate kinase: CBG49_13240; bifunctional aspartokinase / homoserine dehydrogenase 1: CBG49_14350.
(2) 4-Phospho-L-aspartate => L-Aspartate 4-semialdehyde. L-Aspartate 4-semialdehyde + Orthophosphate + NADP+ <=> 4-Phospho-L-aspartate + NADPH + H+ (R02291, EC 1.2.1.11). Catalysed by aspartate-semialdehyde dehydrogenase: CBG49_00020.
(3) L-Aspartate 4-semialdehyde => (2S,4S)-4-Hydroxy-2,3,4,5-tetrahydrodipicolinate. L-Aspartate 4-semialdehyde + Pyruvate <=> (2S,4S)-4-Hydroxy-2,3,4,5-tetrahydrodipicolinate + H2O (R10147, EC 4.3.3.7). Catalysed by 4-hydroxy-tetrahydrodipicolinate synthase: CBG49_10340.
(4) (2S,4S)-4-Hydroxy-2,3,4,5-tetrahydrodipicolinate => 2,3,4,5-Tetrahydrodipicolinate. 2,3,4,5-Tetrahydrodipicolinate + NAD+ + H2O <=> (2S,4S)-4-Hydroxy-2,3,4,5-tetrahydrodipicolinate + NADH + H+ (R04198, EC 1.17.1.8). Catalysed by 4-hydroxy-tetrahydrodipicolinate reductase: dapB (CBG49_10400). Alternatively: 2,3,4,5-Tetrahydrodipicolinate + NADP+ + H2O <=> (2S,4S)-4-Hydroxy-2,3,4,5-tetrahydrodipicolinate + NADPH + H+ (R04199, EC 1.17.1.8). Catalysed by 4-hydroxy-tetrahydrodipicolinate reductase: dapB.
(5) 2,3,4,5-Tetrahydrodipicolinate => N-Succinyl-2-L-amino-6-oxoheptanedioate. Succinyl-CoA + 2,3,4,5-Tetrahydrodipicolinate + H2O <=> CoA + N-Succinyl-2-L-amino-6-oxoheptanedioate (R04365, EC 2.3.1.117). Catalysed by 2,3,4,5-tetrahydropyridine-2,6-dicarboxylate N-succinyltransferase: CBG49_14415.
(6) N-Succinyl-2-L-amino-6-oxoheptanedioate => N-Succinyl-LL-2,6-diaminoheptanedioate. N-Succinyl-LL-2,6-diaminoheptanedioate + 2-Oxoglutarate <=> N-Succinyl-2-L-amino-6-oxoheptanedioate + L-Glutamate (R04475, EC 2.6.1.17). Catalysed by acetylornithine/N-succinyldiaminopimelate aminotransferase: CBG49_13890, CBG49_13900.
(7) N-Succinyl-LL-2,6-diaminoheptanedioate => LL-2,6-Diaminoheptanedioate. Reaction R02734.
(8) LL-2,6-Diaminoheptanedioate <=> meso-2,6-Diaminoheptanedioate (R02735, EC 5.1.1.7). Catalysed by diaminopimelate epimerase: CBG49_11940.
(9) meso-2,6-Diaminoheptanedioate => L-Lysine. meso-2,6-Diaminoheptanedioate <=> L-Lysine + CO2 (R00451, EC 4.1.1.20). Catalysed by diaminopimelate decarboxylase: lysA (CBG49_11745).

[Methionine biosynthesis, aspartate => homoserine => methionine (module M00017, partly present)]
(1) L-Aspartate => 4-Phospho-L-aspartate. Reaction R00480 (CBG49_13240, CBG49_14350), as in step 1 of module M00016.
(2) 4-Phospho-L-aspartate => L-Aspartate 4-semialdehyde. Reaction R02291 (CBG49_00020), as in step 2 of module M00016.
(3) L-Aspartate 4-semialdehyde => L-Homoserine. L-Homoserine + NAD+ <=> L-Aspartate 4-semialdehyde + NADH + H+ (R01773, EC 1.1.1.3). Catalysed by bifunctional aspartokinase / homoserine dehydrogenase 1: CBG49_14350. Alternatively: L-Homoserine + NADP+ <=> L-Aspartate 4-semialdehyde + NADPH + H+ (R01775, EC 1.1.1.3). Catalysed by bifunctional aspartokinase / homoserine dehydrogenase 1: CBG49_14350.
(4) L-Homoserine => O-Succinyl-L-homoserine. Succinyl-CoA + L-Homoserine <=> CoA + O-Succinyl-L-homoserine (R01777, EC 2.3.1.46). Catalysed by homoserine O-acetyltransferase/O-succinyltransferase: CBG49_14345.
(5) O-Succinyl-L-homoserine => L-Cystathionine. Reaction R03260.
(6) From the product of step 3: L-Homoserine => O-Phospho-L-homoserine. Reaction R01771.
(7) O-Phospho-L-homoserine => L-Cystathionine. Reaction R13363.
(8) L-Cystathionine => L-Homocysteine. L-Cystathionine + H2O <=> L-Homocysteine + Ammonia + Pyruvate (R01286, EC 4.4.1.13). Catalysed by cysteine-S-conjugate beta-lyase: CBG49_11490.
(9) L-Homocysteine => L-Methionine. 5-Methyltetrahydropteroyltri-L-glutamate + L-Homocysteine <=> Tetrahydropteroyltri-L-glutamate + L-Methionine (R04405, EC 2.1.1.14). Catalysed by 5-methyltetrahydropteroyltriglutamate--homocysteine methyltransferase: CBG49_12965.

[Shikimate pathway, phosphoenolpyruvate + erythrose-4P => chorismate (module M00022, partly present)]
(1) Phosphoenolpyruvate + D-Erythrose 4-phosphate => 2-Dehydro-3-deoxy-D-arabino-heptonate 7-phosphate. Reaction R01826.
(2) 2-Dehydro-3-deoxy-D-arabino-heptonate 7-phosphate => 3-Dehydroquinate. 2-Dehydro-3-deoxy-D-arabino-heptonate 7-phosphate <=> 3-Dehydroquinate + Orthophosphate (R03083, EC 4.2.3.4). Catalysed by 3-dehydroquinate synthase: aroB (CBG49_12765).
(3) 3-Dehydroquinate => 3-Dehydroshikimate. 3-Dehydroquinate <=> 3-Dehydroshikimate + H2O (R03084, EC 4.2.1.10). Catalysed by 3-dehydroquinate dehydratase II: aroQ (CBG49_11240).
(4) 3-Dehydroshikimate => Shikimate. Reaction R02413.
(5) Shikimate => Shikimate 3-phosphate. ATP + Shikimate <=> ADP + Shikimate 3-phosphate (R02412, EC 2.7.1.71). Catalysed by shikimate kinase: CBG49_11620.
(6) Shikimate 3-phosphate => 5-O-(1-Carboxyvinyl)-3-phosphoshikimate. Phosphoenolpyruvate + Shikimate 3-phosphate <=> Orthophosphate + 5-O-(1-Carboxyvinyl)-3-phosphoshikimate (R03460, EC 2.5.1.19). Catalysed by 3-phosphoshikimate 1-carboxyvinyltransferase: CBG49_14095.
(7) 5-O-(1-Carboxyvinyl)-3-phosphoshikimate => Chorismate. 5-O-(1-Carboxyvinyl)-3-phosphoshikimate <=> Chorismate + Orthophosphate (R01714, EC 4.2.3.5). Catalysed by chorismate synthase: CBG49_09720.

[Cysteine biosynthesis, methionine => cysteine (module M00609, partly present)]
(1) L-Methionine => S-Adenosyl-L-methionine. Orthophosphate + Diphosphate + S-Adenosyl-L-methionine <=> ATP + L-Methionine + H2O (R00177, EC 2.5.1.6). Catalysed by S-adenosylmethionine synthetase: CBG49_07045.
(2) S-Adenosyl-L-methionine => S-Adenosyl-L-homocysteine. Reaction R10404.
(3) S-Adenosyl-L-homocysteine => S-Ribosyl-L-homocysteine. S-Adenosyl-L-homocysteine + H2O <=> S-Ribosyl-L-homocysteine + Adenine (R00194, EC 3.2.2.9). Catalysed by adenosylhomocysteine nucleosidase: CBG49_11220.
(4) S-Ribosyl-L-homocysteine => L-Homocysteine. S-Ribosyl-L-homocysteine <=> (S)-4,5-Dihydroxypentane-2,3-dione + L-Homocysteine (R01291, EC 4.4.1.21). Catalysed by S-ribosylhomocysteine lyase: CBG49_00095.
(5) L-Homocysteine => L-Cystathionine. Reaction R10305.
(6) L-Cystathionine => L-Cysteine. L-Cystathionine + H2O <=> L-Cysteine + Ammonia + 2-Oxobutanoate (R01001, EC 4.4.1.1). Catalysed by cystathionine gamma-lyase / homocysteine desulfhydrase: CBG49_00030.

[Phenylalanine biosynthesis, chorismate => phenylpyruvate => phenylalanine (module M00024, partly present)]
(1) Chorismate <=> Prephenate (R01715, EC 5.4.99.5). Catalysed by chorismate mutase: CBG49_06740.
(2) Prephenate => Phenylpyruvate. Prephenate <=> Phenylpyruvate + H2O + CO2 (R01373, EC 4.2.1.51). Catalysed by prephenate dehydratase: CBG49_02585.
(3) Phenylpyruvate => L-Phenylalanine. L-Phenylalanine + 2-Oxoglutarate <=> Phenylpyruvate + L-Glutamate (R00694, EC 2.6.1.1). Catalysed by aspartate aminotransferase: CBG49_09410, CBG49_11880.

[Tyrosine biosynthesis, chorismate => HPP => tyrosine (module M00025, partly present)]
(1) Chorismate => Prephenate. Reaction R01715 (CBG49_06740), as in step 1 of module M00024.
(2) Prephenate => 3-(4-Hydroxyphenyl)pyruvate. Prephenate + NAD+ <=> 3-(4-Hydroxyphenyl)pyruvate + CO2 + NADH + H+ (R01728, EC 1.3.1.12). Catalysed by prephenate dehydrogenase: CBG49_05225.
(3) 3-(4-Hydroxyphenyl)pyruvate => L-Tyrosine. L-Tyrosine + 2-Oxoglutarate <=> 3-(4-Hydroxyphenyl)pyruvate + L-Glutamate (R00734, EC 2.6.1.1). Catalysed by aspartate aminotransferase: CBG49_09410, CBG49_11880.

[Serine biosynthesis, glycerate-3P => serine (module M00020, partly present)]
(1) 3-Phospho-D-glycerate <=> 3-Phosphonooxypyruvate. 3-Phospho-D-glycerate + NAD+ <=> 3-Phosphonooxypyruvate + NADH + H+ (R01513, EC 1.1.1.95). Catalysed by D-3-phosphoglycerate dehydrogenase / 2-oxoglutarate reductase: CBG49_08050, CBG49_08930.
(2) 3-Phosphonooxypyruvate <=> O-Phospho-L-serine. O-Phospho-L-serine + 2-Oxoglutarate <=> 3-Phosphonooxypyruvate + L-Glutamate (R04173, EC 2.6.1.52). Catalysed by phosphoserine aminotransferase: CBG49_12345.
(3) O-Phospho-L-serine => L-Serine. Reaction R00582.

[Formaldehyde assimilation, ribulose monophosphate pathway (module M00345, partly present)]
(1) D-Ribulose 5-phosphate + Formaldehyde <=> D-arabino-Hex-3-ulose 6-phosphate. Reaction R05338.
(2) D-arabino-Hex-3-ulose 6-phosphate <=> D-Fructose 6-phosphate. Reaction R05339.
(3) D-Fructose 6-phosphate <=> D-Fructose 1,6-bisphosphate. ATP + D-Fructose 6-phosphate <=> ADP + D-Fructose 1,6-bisphosphate (R00756, EC 2.7.1.11). Catalysed by 6-phosphofructokinase 1: pfkA (CBG49_11875).
(4) D-Fructose 1,6-bisphosphate <=> D-Glyceraldehyde 3-phosphate. D-Fructose 1,6-bisphosphate <=> Glycerone phosphate + D-Glyceraldehyde 3-phosphate (R01068, EC 4.1.2.13). Catalysed by fructose-bisphosphate aldolase, class I: CBG49_01400; fructose-bisphosphate aldolase, class II: CBG49_09725.

[Further reactions]
  3-Methyl-2-oxobutanoic acid <=> L-Valine. L-Valine + 2-Oxoglutarate <=> 3-Methyl-2-oxobutanoic acid + L-Glutamate (R01214, EC 2.6.1.42). Catalysed by branched-chain amino acid aminotransferase: CBG49_12715.
  (S)-3-Methyl-2-oxopentanoic acid <=> L-Isoleucine. L-Isoleucine + 2-Oxoglutarate <=> (S)-3-Methyl-2-oxopentanoic acid + L-Glutamate (R02199, EC 2.6.1.42). Catalysed by branched-chain amino acid aminotransferase: CBG49_12715.
  N-Acetyl-L-glutamate 5-semialdehyde => N-Acetylornithine. N-Acetylornithine + 2-Oxoglutarate <=> N-Acetyl-L-glutamate 5-semialdehyde + L-Glutamate (R02283, EC 2.6.1.11). Catalysed by acetylornithine/N-succinyldiaminopimelate aminotransferase: CBG49_13890, CBG49_13900.
  L-Threonine => 2-Oxobutanoate. L-Threonine <=> 2-Oxobutanoate + Ammonia (R00996, EC 4.3.1.19). Catalysed by threonine dehydratase: CBG49_01270.
  L-Arogenate => L-Phenylalanine. L-Arogenate <=> L-Phenylalanine + H2O + CO2 (R00691, EC 4.2.1.51). Catalysed by prephenate dehydratase: CBG49_02585.
  L-Serine + L-Homocysteine => L-Cystathionine. L-Serine + L-Homocysteine <=> L-Cystathionine + H2O (R01290, EC 4.2.1.22). Catalysed by cystathionine beta-synthase: CBG49_11515.
  D-Ribose 5-phosphate => 5-Phospho-alpha-D-ribose 1-diphosphate. ATP + D-Ribose 5-phosphate <=> AMP + 5-Phospho-alpha-D-ribose 1-diphosphate (R01049, EC 2.7.6.1). Catalysed by ribose-phosphate pyrophosphokinase: CBG49_07670.
  L-Aspartate <=> Oxaloacetate. L-Aspartate + 2-Oxoglutarate <=> Oxaloacetate + L-Glutamate (R00355, EC 2.6.1.1). Catalysed by aspartate aminotransferase: CBG49_09410, CBG49_11880.
  L-Aspartate => L-Asparagine. ATP + L-Aspartate + Ammonia <=> AMP + Diphosphate + L-Asparagine (R00483, EC 6.3.1.1). Catalysed by aspartate--ammonia ligase: CBG49_07535.
  L-Glutamate => L-Glutamine. ATP + L-Glutamate + Ammonia <=> ADP + Orthophosphate + L-Glutamine (R00253, EC 6.3.1.2). Catalysed by glutamine synthetase: CBG49_02455.
  L-Threonine <=> Glycine. L-Threonine <=> Glycine + Acetaldehyde (R00751, EC 4.1.2.48). Catalysed by threonine aldolase: CBG49_04020.
  Glycine <=> L-Serine. 5,10-Methylenetetrahydrofolate + Glycine + H2O <=> Tetrahydrofolate + L-Serine (R00945, EC 2.1.2.1). Catalysed by glycine hydroxymethyltransferase: glyA (CBG49_11925).
  L-Serine => Pyruvate. L-Serine <=> Pyruvate + Ammonia (R00220, EC 4.3.1.17, 4.3.1.19). Catalysed by L-serine dehydratase: CBG49_13060; threonine dehydratase: CBG49_01270.
  O-Phospho-L-serine => L-Cysteine. O-Phospho-L-serine + Hydrogen sulfide <=> L-Cysteine + Orthophosphate (R07274, EC 2.5.1.47). Catalysed by cysteine synthase: cysK.
  L-Leucine <=> 4-Methyl-2-oxopentanoate. L-Leucine + 2-Oxoglutarate <=> 4-Methyl-2-oxopentanoate + L-Glutamate (R01090, EC 2.6.1.42). Catalysed by branched-chain amino acid aminotransferase: CBG49_12715.

[Modules complete in this genome]
  Cysteine biosynthesis, serine => cysteine (M00021)
  Tryptophan biosynthesis, chorismate => tryptophan (M00023)
  Citrate cycle, first carbon oxidation, oxaloacetate => 2-oxoglutarate (M00010)
  Glycolysis, core module involving three-carbon compounds (M00002)
  PRPP biosynthesis, ribose-5P => PRPP (M00005)
  Pentose phosphate pathway, non-oxidative phase, fructose-6P => ribose-5P (M00007)
